Path2Models BMID000000140207: Tryptophan metabolism
Organism: Rickettsia prowazekii (strain Madrid E)
4 reactions and 3 genes.
The model assigns no subsystems; reactions are grouped by the KEGG pathway of their KEGG reaction, so a group may be only a fragment of its pathway. Arrows are two-way because the pipeline did not curate directions.

1. (S)-3-Hydroxybutanoyl-CoA hydro-lyase (MNXR1863_i), EC 4.2.1.-, 4.2.1.116, 4.2.1.17, 4.2.1.55
   H2O + crotonoyl-CoA(4-) <-> (S)-3-hydroxybutanoyl-CoA(4-)  (intracellular)
   Genes: RP560

2. (S)-3-Hydroxybutanoyl-CoA:NAD+ oxidoreductase (MNXR2899_i), EC 1.1.1.157, 1.1.1.211, 1.1.1.35
   H(+) + NADH(2-) + acetoacetyl-CoA(4-) <-> (S)-3-hydroxybutanoyl-CoA(4-) + NAD(+)  (intracellular)
   Genes: RP560

3. 2-oxoadipate dehydrogenase complex (MNXR103_i), EC 1.2.1.52, 1.2.4.2, 1.8.1.4, 2.3.1.61
   CoA + 2-oxoadipate(2-) + NAD(+) <-> NADH(2-) + CO(2) + glutaryl-CoA(5-)  (intracellular)
   Genes: RP180

4. Acetyl-CoA:acetyl-CoA C-acetyltransferase (MNXR341_i), EC 2.3.1.16, 2.3.1.9
   CoA + acetoacetyl-CoA(4-) <-> 2 acetyl-CoA(4-)  (intracellular)
   Genes: RP737

Genes: RP560, RP737, RP180